One subsystem of Generic genome-scale metabolic model of Homo sapiens (saracardoso/Metabolic_Models), a genome-scale metabolic model of Homo sapiens: 232 reactions and 97 genes (part 2 of 2).

- 5beta-cholestane-3alpha,7alpha,26-triol + NADP+ -> 3alpha,7alpha-dihydroxy-5beta-cholestan-26-al + H+ + NADPH in the mitochondria. Cholestanetriol 26-Monooxygenase (EC 1.14.13.15), encoded by CYP27A1. PMID 1708392, 9660774.
- 3alpha,7alpha-dihydroxy-5beta-cholestan-26-al + NADPH + O2 -> 3alpha,7alpha-dihydroxy-5beta-cholestanate + H2O + NADP+ in the mitochondria. HMR_1693 (EC 1.14.13.15), encoded by CYP27A1. PMID 1708392, 9660774.
- 3alpha,7alpha-dihydroxy-5beta-cholestan-26-al + H2O + NADP+ <-> 3alpha,7alpha-dihydroxy-5beta-cholestanate + 2 H+ + NADPH in the mitochondria. RE1807 (EC 1.14.13.67), encoded by CYP27A1. PMID 9660774.
- 5beta-cholestane-3alpha,7alpha,26-triol + NAD+ <-> 3alpha,7alpha-dihydroxy-5beta-cholestan-26-al + H+ + NADH in the mitochondria. RE1804M (EC 1.5.3.11), encoded by CYP27A1. PMID 9660774.
- 5beta-cholestane-3alpha,7alpha,26-triol + H+ + NADPH + O2 -> 3alpha,7alpha-dihydroxy-5beta-cholestan-26-al + 2 H2O + NADP+ in the mitochondria. 5-Beta-Cytochrome P450, Family 27, Subfamily A, Polypeptide 1 (EC 1.14.13.15), encoded by CYP27A1.
- 5beta-cholestane-3alpha,7alpha-diol + H+ + NADPH + O2 -> 5beta-cholestane-3alpha,7alpha,27-triol + H2O + NADP+ in the mitochondria. HMR_1687 (EC 1.14.13.15), encoded by CYP27A1. PMID 11454857.
- 5beta-cholestane-3alpha,7alpha,27-triol + NAD+ -> 3alpha,7alpha-dihydroxy-5beta-cholestan-27-al + H+ + NADH in the mitochondria. HMR_1689 (EC 1.14.13.15), encoded by CYP27A1. PMID 9660774.
- 3alpha,7alpha-dihydroxy-5beta-cholestan-27-al + H2O + NADP+ -> 3alpha,7alpha-dihydroxy-5beta-cholestanate + 2 H+ + NADPH in the mitochondria. HMR_1691 (EC 1.14.13.15), encoded by CYP27A1. PMID 9660774.
- 3alpha,7alpha-dihydroxy-5beta-cholestanate + ATP + CoA -> 25(R)DHCA-CoA + AMP + PPi in the endoplasmic reticulum. HMR_1699 (EC 6.2.1.28, 6.2.1.7), encoded by SLC27A5 or SLC27A2. PMID 10198260, 12543708, 3183523.
- 3alpha,7alpha-dihydroxy-5beta-cholestanate + ATP + CoA -> 25(R)DHCA-CoA + AMP + PPi in the peroxisome. HMR_1700 (EC 6.2.1.28, 6.2.1.7), encoded by SLC27A5 or SLC27A2. PMID 10198260, 12543708, 3183523.
- 25(R)DHCA-CoA <-> 25(S)DHCA-CoA in the peroxisome. HMR_1703 (EC 5.1.99.4), encoded by AMACR. PMID 7649182, 11060344, 10655068.
- 25(S)DHCA-CoA + O2 -> 3alpha,7alpha-dihydroxy-5beta-cholest-24-enoyl-CoA + H2O2 in the peroxisome. HMR_1704 (EC 1.17.99.3), encoded by ACOX2. PMID 8943006, 8387517.
- 3alpha,7alpha-dihydroxy-5beta-cholest-24-enoyl-CoA + H2O -> (24R,25R)3alpha,7alpha,24-trihydroxy-5beta-cholestanoyl-CoA in the peroxisome. 3Alpha, 7Alpha, 12Alpha-Trihydroxy-5Beta-Cholest-24-Enoyl Coenzyme A Hydratase (EC 4.2.1.107), encoded by ACAA1 and EHHADH and HSD17B4. PMID 8902629.
- (24R,25R)3alpha,7alpha,24-trihydroxy-5beta-cholestanoyl-CoA + NAD+ -> 3alpha,7alpha-dihydroxy-24-oxo-5beta-cholestanoyl coa + H+ + NADH in the peroxisome. HMR_1708 (EC 4.2.1.107), encoded by ACAA1 and EHHADH and HSD17B4. PMID 8902629.
- 3alpha,7alpha-dihydroxy-24-oxo-5beta-cholestanoyl coa + CoA -> chenodeoxycholoyl-CoA + propanoyl-CoA in the peroxisome. HMR_1710 (EC 2.3.1.176, 2.3.1.154), encoded by ACAA1 or SCP2 or MYO5B. PMID 1703300, 10706581.
- chenodeoxycholoyl-CoA + taurine -> CoA + taurochenodeoxycholate in the peroxisome. HMR_1720 (EC 2.3.1.65), encoded by BAAT. PMID 12810727, 6884990.
- chenodeoxycholoyl-CoA + glycine -> CoA + glycochenodeoxycholate in the peroxisome. Bile Acid Coenzyme A: Amino Acid N-Acyltransferase (EC 2.3.1.65), encoded by BAAT.
- (24R,25R)3alpha,7alpha,24-trihydroxy-5beta-cholestanoyl-CoA + 2 H+ + 2 NADPH + O2 -> 3alpha,7alpha-dihydroxy-5beta-cholest-24-enoyl-CoA + 3 H2O + 2 NADP+ in the peroxisome. Hydroxysteroid (17-Beta) Dehydrogenase 4, encoded by HSD17B4.
- 3alpha,7alpha-dihydroxy-5beta-cholest-24-enoyl-CoA + FADH2 + 0.5 O2 -> (24R,25R)3alpha,7alpha,24-trihydroxy-5beta-cholestanoyl-CoA + FAD in the peroxisome. Acyl-Coenzyme A Oxidase 2, Branched Chain (EC 1.3.3.6), encoded by ACOX2. PMID 11181649.
- 7 3alpha,7alpha-dihydroxy-5beta-cholest-24-enoyl-CoA + 3 CO2 + 8 CoA + 2 H2O -> 8 propanoyl-CoA + 7 Chenodeoxyglycocholoyl Coenzyme A in the peroxisome. Peroxisomal Thiolase 2 (EC 2.7.7.4), encoded by SCP2. PMID 1703300.
- glycine + Chenodeoxyglycocholoyl Coenzyme A -> CoA + glycochenodeoxycholate in the peroxisome. Bile Acid Coenzyme A: Amino Acid N-Acyltransferase (EC 2.3.1.65), encoded by BAAT.
- 25(R)DHCA-CoA + 0.5 O2 -> 3alpha,7alpha-dihydroxy-5beta-cholest-24-enoyl-CoA + H2O in the peroxisome. Alpha-Methylacyl Coenzyme A Racemase (Reductase) (EC 5.1.99.4), encoded by AMACR.
- 25(R)DHCA-CoA + CoA + O2 -> chenodeoxycholoyl-CoA + H2O + propanoyl-CoA in the peroxisome. Propionyl Coenzyme A C2-Trimethyltridecanoyltransferase (EC 2.3.1.154), encoded by SCP2. PMID 10706581.
- AMP + chenodeoxycholoyl-CoA + PPi <-> ATP + chenodiol + CoA in the endoplasmic reticulum. HMR_1727 (EC 6.2.1.7), encoded by SLC27A5 or SLC27A2. PMID 10749848, 10884298, 15026425, 438652, 6173037.
- cholesterol + H+ + NADPH + O2 -> 24-hydroxycholesterol + H2O + NADP+ in the cytosol. Cholesterol 24-Hydroxylase (EC 1.14.13.98), encoded by CYP46A1. PMID 14640697, 10377398.
- 24-hydroxycholesterol + H+ + NADPH + O2 -> cholest-5-ene-3beta,7alpha,24(S)-triol + H2O + NADP+ in the cytosol. 24-Hydroxycholesterol 7Alpha-Hydroxylase (EC 1.14.13.99), encoded by CYP39A1. PMID 10748047.
- cholest-5-ene-3beta,7alpha,24(S)-triol + NAD+ -> 4-cholesten-7alpha,24(S)-diol-3-one + H+ + NADH in the cytosol. Cholest-5-Ene-3Beta, 7Alpha-Diol 3Beta-Dehydrogenase (EC 1.1.1.181), encoded by HSD3B7. PMID 12679481, 11067870.
- 4-cholesten-7alpha,24(S)-diol-3-one + H+ + NADPH + O2 -> 4-cholesten-7alpha,12alpha,24(S)-triol-3-one + H2O + NADP+ in the cytosol. 7Alpha-Hydroxycholest-4-En-3-One 12Alpha-Hydroxylase (EC 1.14.13.95), encoded by CYP8B1. PMID 10051404.
- 4-cholesten-7alpha,12alpha,24(S)-triol-3-one + H+ + NADPH -> 5beta-cholestan-7alpha,12alpha,24(S)-triol-3-one + NADP+ in the cytosol. Delta4-3-Oxosteroid 5Beta-Reductase (EC 1.3.1.3), encoded by AKR1D1. PMID 7508385.
- 5beta-cholestan-7alpha,12alpha,24(S)-triol-3-one + H+ + NADPH -> 5beta-cholestan-3alpha,7alpha,12alpha,24(S)-tetrol + NADP+ in the cytosol. 3Alpha-Hydroxysteroid 3-Dehydrogenase (Si-Specific) (EC 1.1.1.50), encoded by AKR1C4. PMID 11158055.
- 4-cholesten-7alpha,24(S)-diol-3-one + H+ + NADPH -> 5beta-cholestan-7alpha,24(S)-diol-3-one + NADP+ in the cytosol. Delta4-3-Oxosteroid 5Beta-Reductase (EC 1.3.1.3), encoded by AKR1D1. PMID 7508385.
- 5beta-cholestan-7alpha,24(S)-diol-3-one + H+ + NADPH -> 5beta-cholestan-3alpha,7alpha,24(S)-triol + NADP+ in the cytosol. 3Alpha-Hydroxysteroid 3-Dehydrogenase (Si-Specific) (EC 1.1.1.50), encoded by AKR1C4. PMID 11158055.
- 5beta-cholestan-3alpha,7alpha,12alpha,24(S)-tetrol + H+ + NADPH + O2 -> 5beta-cholestan-3alpha,7alpha,12alpha,24(S),27-pentol + H2O + NADP+ in the mitochondria. Cholestanetriol 26-Monooxygenase (EC 1.14.13.15), encoded by CYP27A1. PMID 1708392, 2019602, 9660774.
- 5beta-cholestan-3alpha,7alpha,12alpha,24(S),27-pentol + H+ + NADPH + O2 -> 3alpha,7alpha,12alpha,24(S)-tetrahydroxy-5beta-cholestan-27-al + 2 H2O + NADP+ in the mitochondria. Cholestanetriol 26-Monooxygenase (EC 1.14.13.15), encoded by CYP27A1. PMID 1708392, 9660774.
- 3alpha,7alpha,12alpha,24(S)-tetrahydroxy-5beta-cholestan-27-al + NADPH + O2 -> H2O + NADP+ + tetraHCA in the mitochondria. Cholestanetriol 26-Monooxygenase (EC 1.14.13.15), encoded by CYP27A1. PMID 1708392, 9660774.
- 5beta-cholestan-3alpha,7alpha,24(S)-triol + H+ + NADPH + O2 -> 5beta-cholestan-3alpha,7alpha,24(S),27-tetrol + H2O + NADP+ in the mitochondria. Cholestanetriol 26-Monooxygenase (EC 1.14.13.15), encoded by CYP27A1. PMID 1708392, 2019602, 9660774.
- 5beta-cholestan-3alpha,7alpha,24(S),27-tetrol + H+ + NADPH + O2 -> 3alpha,7alpha,24(S)-trihydroxy-5beta-cholestan-27-al + 2 H2O + NADP+ in the mitochondria. Cholestanetriol 26-Monooxygenase (EC 1.14.13.15), encoded by CYP27A1. PMID 1708392, 9660774.
- 3alpha,7alpha,24(S)-trihydroxy-5beta-cholestan-27-al + NADPH + O2 -> 3,7,24THCA + H2O + NADP+ in the mitochondria. Cholestanetriol 26-Monooxygenase (EC 1.14.13.15), encoded by CYP27A1. PMID 1708392, 9660774.
- ATP + CoA + tetraHCA -> 25(R)TetraHCA-CoA + AMP + PPi in the cytosol. Cholate Coenzyme A Ligase (EC 6.2.1.7), encoded by SLC27A5 or SLC27A2. PMID 10479480, 10749848, 11980911.
- 3,7,24THCA + ATP + CoA -> 3,7,24THCA-CoA + AMP + PPi in the cytosol. Cholate Coenzyme A Ligase (EC 6.2.1.7), encoded by SLC27A5 or SLC27A2. PMID 10479480, 10749848, 11980911.
- 25(R)TetraHCA-CoA -> (24R,25R)3alpha,7alpha,12alpha,24-tetrahydroxy-5beta-cholestanoyl-CoA in the peroxisome. Alpha-Methylacyl Coenzyme A Racemase (EC 5.1.99.4), encoded by AMACR. PMID 7649182, 11060344, 10655068.
- 3,7,24THCA-CoA -> (24R,25R)3alpha,7alpha,24-trihydroxy-5beta-cholestanoyl-CoA in the peroxisome. Alpha-Methylacyl Coenzyme A Racemase (EC 5.1.99.4), encoded by AMACR. PMID 7649182, 11060344, 10655068.
- cholesterol + H+ + NADPH + O2 -> 27-hydroxycholesterol + H2O + NADP+ in the mitochondria. Cholestanetriol 26-Monooxygenase (EC 1.14.13.15), encoded by CYP27A1. PMID 1708392.
- 27-hydroxycholesterol + H+ + NADPH + O2 -> cholest-5-ene-3beta,7alpha,27-triol + H2O + NADP+ in the cytosol. 25/26-Hydroxycholesterol 7Alpha-Hydroxylase (EC 1.14.13.100), encoded by CYP7B1. PMID 10588945.
- cholest-5-ene-3beta,7alpha,27-triol + NAD+ -> 4-cholesten-7alpha,27-diol-3-one + H+ + NADH in the cytosol. Cholest-5-Ene-3Beta, 7Alpha-Diol 3Beta-Dehydrogenase (EC 1.1.1.181), encoded by HSD3B7. PMID 12679481, 11067870.
- 4-cholesten-7alpha,27-diol-3-one + H+ + NADPH + O2 -> 4-cholesten-7alpha,12alpha,27-triol-3-one + H2O + NADP+ in the cytosol. 7Alpha-Hydroxycholest-4-En-3-One 12Alpha-Hydroxylase (EC 1.14.13.95), encoded by CYP8B1. PMID 10051404.
- 4-cholesten-7alpha,12alpha,27-triol-3-one + H+ + NADPH -> 5beta-cholestan-7alpha,12alpha,27-triol-3-one + NADP+ in the cytosol. Delta4-3-Oxosteroid 5Beta-Reductase (EC 1.3.1.3), encoded by AKR1D1. PMID 7508385.
- 5beta-cholestan-7alpha,12alpha,27-triol-3-one + H+ + NADPH -> 5beta-cholestane-3alpha,7alpha,12alpha,26-tetrol + NADP+ in the cytosol. 3Alpha-Hydroxysteroid 3-Dehydrogenase (Si-Specific) (EC 1.1.1.50), encoded by AKR1C4. PMID 11158055.
- 4-cholesten-7alpha,27-diol-3-one + H+ + NADPH -> 5beta-cholestan-7alpha,27-diol-3-one + NADP+ in the cytosol. Delta4-3-Oxosteroid 5Beta-Reductase (EC 1.3.1.3), encoded by AKR1D1. PMID 7508385.
- 5beta-cholestan-7alpha,27-diol-3-one + H+ + NADPH -> 5beta-cholestane-3alpha,7alpha,26-triol + NADP+ in the cytosol. 3Alpha-Hydroxysteroid 3-Dehydrogenase (Si-Specific) (EC 1.1.1.50), encoded by AKR1C4. PMID 11158055.
- cholesterol + H+ + NADPH + O2 -> 25-hydroxycholesterol + H2O + NADP+ in the endoplasmic reticulum. HMR_1776 (EC 1.14.99.38), encoded by CH25H. PMID 9852097.
- 25-hydroxycholesterol + H+ + NADPH + O2 -> cholest-5-ene-3beta,7alpha,25-triol + H2O + NADP+ in the endoplasmic reticulum. HMR_1777 (EC 1.14.13.100), encoded by CYP7B1. PMID 10588945.
- cholesterol + H+ + NADPH + O2 -> 20-hydroxycholesterol + H2O + NADP+ in the endoplasmic reticulum. Cholesterol 25-Hydroxylase (EC 1.14.99.38), encoded by CH25H. PMID 9852097.
- 20-hydroxycholesterol + NAD+ -> 7alpha-hydroxycholest-4-en-3-one + H+ + NADH in the endoplasmic reticulum. 3Beta-Hydroxy-Delta5-Steroid Dehydrogenase (EC 1.1.1.145, 5.3.3.1), encoded by HSD3B1 or HSD3B2. PMID 11067870, 11454857, 10599696, 1401999.
- cholesterol + H+ + NADPH + O2 -> 26-hydroxycholesterol + H2O + NADP+ in the mitochondria. HMR_1784 (EC 1.14.99.38), encoded by CH25H. PMID 9852097.
- 26-hydroxycholesterol + NAD+ <-> H+ + NADH + 7alpha-hydroxycholest-4-en-3-one in the mitochondria. RE2814 (EC 3.5.1.14), no gene assigned.
- NAD+ + 20-hydroxycholesterol <-> H+ + NADH + 7alpha-hydroxycholest-4-en-3-one in the mitochondria. Steroid Delta-Isomerase (EC 5.3.3.1), encoded by HSD3B1 or HSD3B2. PMID 10599696, 11067870, 11454857, 1401999.
- 5beta-cholestane-3alpha,7alpha-diol + 2 NADP+ <-> 2 H+ + 2 NADPH + 7alpha-hydroxycholest-4-en-3-one in the mitochondria. 3Alpha-Hydroxysteroid 3-Dehydrogenase (Si-Specific) (EC 1.1.1.50), no gene assigned. PMID 11454857.
- cholesterol + H+ + NADPH + O2 -> 26-hydroxycholesterol + H2O + NADP+ in the endoplasmic reticulum. Cholesterol 25-Hydroxylase (EC 1.14.99.38), encoded by CH25H. PMID 9852097.
- 26-hydroxycholesterol + NAD+ -> 7alpha-hydroxycholest-4-en-3-one + H+ + NADH in the endoplasmic reticulum. HMR_1787, no gene assigned.
- 26-hydroxycholesterol + H+ + NADPH + O2 -> H2O + NADP+ + cholest-5-ene-3beta,7alpha,27-triol in the endoplasmic reticulum. Oxysterol 7Alpha-Hydroxylase (EC 1.14.13.17), encoded by CYP7B1.
- cholesterol + H+ + NADPH + O2 -> 26-hydroxycholesterol + H2O + NADP+ in the cytosol. Cholesterol 25-Hydroxylase (EC 1.14.99.38), encoded by CH25H. PMID 9852097.
- 26-hydroxycholesterol + H+ + NADPH + O2 -> cholest-5-ene-3beta,7alpha,27-triol + H2O + NADP+ in the cytosol. HMR_1797 (EC 1.14.13.-), encoded by CYP2E1 or CYP27A1. PMID 11181760, 11067870, 11454857.
- 5beta-cholestan-3alpha,7alpha,12alpha-triol + H+ + NADPH + O2 -> 5beta-cholestane-3alpha,7alpha,12alpha,25-tetrol + H2O + NADP+ in the endoplasmic reticulum. HMR_1810 (EC 1.14.13.67), encoded by CYP3A4. PMID 11454857, 9931427, 10706592.
- 5beta-cholestane-3alpha,7alpha,12alpha,25-tetrol + H+ + NADPH + O2 -> 5beta-cholestane-3alpha,7alpha,12alpha,24s,25-pentol + H2O + NADP+ in the endoplasmic reticulum. HMR_1811 (EC 1.14.13.15), encoded by CYP27A1. PMID 11454857.
- 3alpha,7alpha,12alpha,25-tetrahydroxy-5beta-cholestane-24-one + H+ + NADPH <-> 5beta-cholestane-3alpha,7alpha,12alpha,24s,25-pentol + NADP+ in the endoplasmic reticulum. HMR_1813 (EC 1.1.1.-), encoded by HSD17B14 or HSD3B7 or DHRS2 or HTATIP2 or RDH10 or MDH1B or RDH12 or CBR4 or CTBP1 or RDH13 or BDH2 or HSD11B1L or SDR9C7 or SDR16C5 or HSD11B2 or SDR42E2 or SDR42E1 or WWOX or AKR1C1 or ADH5 or AKR1B10 or HSD17B11 or AKR1C4 or HSD17B8 or AKR1B15 or RDH14. PMID 9931427, 10706592.
- cholate + H2O + NADP+ -> 3alpha,12alpha-dihydroxy-5beta-cholanate + H+ + NADPH + O2 in the endoplasmic reticulum. HMR_1831 (EC 1.14.13.17), encoded by CYP7A1. PMID 12393855, 11344576.
- 3alpha,12alpha-dihydroxy-5beta-cholanate + ATP + CoA <-> AMP + deoxycholoyl-CoA + PPi in the endoplasmic reticulum. HMR_1833 (EC 6.2.1.7), encoded by SLC27A5 or SLC27A2. PMID 6639941.
- 3alpha,12alpha-dihydroxy-5beta-cholanate + UDP-glucuronate -> UDP + Deoxycholic acid-24glucuronide, CDA-24G in the endoplasmic reticulum. UDP-Glucuronosyltransferase (UGT) ER (deoxycholic acid) (EC 2.4.1.17), encoded by UGT2B7 or UGT2A1. PMID 23756265, 21995321.
- 3alpha,12alpha-dihydroxy-5beta-cholanate + UDP-glucuronate -> UDP + Deoxycholic acid-3glucuronide, CDA-3G in the endoplasmic reticulum. UDP-Glucuronosyltransferase (UGT) ER (deoxycholic acid) (EC 2.4.1.17), encoded by UGT2B7 or UGT2A1. PMID 23756265, 21995321.
- H+ + lithocholate + NADPH + O2 -> 3alpha,12alpha-dihydroxy-5beta-cholanate + H2O + NADP+ in the endoplasmic reticulum. HMR_1840 (EC 1.14.13.95), encoded by CYP8B1. PMID 11980911.
- AMP + H+ + PPi + taurolithocholate <-> ATP + lithocholate + taurine in the peroxisome. HMR_1842 (EC 6.2.1.-, 2.3.1.65), encoded by BAAT. PMID 11980911, 11980911.
- glycolithocholate + PAPS -> H+ + PAP + sulfoglycolithocholate in the cytosol. HMR_1846 (EC 2.8.2.14), encoded by SULT2A1.
- cysteine + O2 -> 3-sulfinoalanine + 2 H+ in the cytosol. HMR_3908 (EC 1.13.11.20), encoded by CDO1. PMID 7524679.
- 3-sulfinoalanine + 2 H+ -> CO2 + hypotaurine in the cytosol. HMR_3910 (EC 4.1.1.15, 4.1.1.29), encoded by GAD1 or GAD2 or CSAD. PMID 1516767, 6128735, 6956856.
- 2 3-sulfinoalanine + 2 H+ + O2 -> 2 L-cysteate in the cytosol. HMR_8063, no gene assigned.
- H+ + L-cysteate -> CO2 + taurine in the cytosol. HMR_8065 (EC 4.1.1.15, 4.1.1.29), encoded by GAD1 or GAD2 or CSAD.
- cysteamine + O2 -> H+ + hypotaurine in the cytosol. HMR_4679 (EC 1.13.11.19), encoded by ADO. PMID 17153586, 17581819, 3657558.
- 2 3-sulfinoalanine + 2 H+ + O2 -> 2 L-cysteate in the mitochondria. HMR_8064, no gene assigned.
- cholesterol + H+ + NADPH + O2 -> H2O + NADP+ + 24-hydroxycholesterol in the endoplasmic reticulum. Cytochrome P450, Family 46, Subfamily A, Polypeptide 1 (EC 1.14.13.98), encoded by CYP46A1.
- H+ + NADPH + O2 + 24-hydroxycholesterol -> H2O + NADP+ + cholest-5-ene-3beta,7alpha,24(S)-triol in the endoplasmic reticulum. Oxysterol 7-Alpha-Hydroxylase (EC 1.14.13.15), encoded by CYP39A1.
- H+ + NADPH + O2 + Chenodeoxycholate -> 2 H2O + NADP+ + 7-Ketolithocholate in the cytosol. Formation of 7-Ketolithocholate, no gene assigned. PMID 11344576, 6631218.
- H+ + NADPH + 7-Ketolithocholate -> NADP+ + ursodeoxycholate in the cytosol. Formation of Ursodeoxycholate, no gene assigned. PMID 11344576, 6631218.
- ATP + CoA + ursodeoxycholate -> AMP + PPi + Ursodeoxycholyl Coenzyme A in the cytosol. Formation of Ursodeoxycholyl Coa, no gene assigned. PMID 11344576, 6631218.
- PAPS + ursodeoxycholate -> H+ + PAP + Ursodeoxycholic acid 3-sulfate in the cytosol. Ursodeoxycholic acid sulfotransferase (EC 2.8.2.14), encoded by SULT2A1. PMID 16949895, 19131563, 25210150.
- ATP + CoA + ursodeoxycholate -> AMP + PPi + ursodeoxycholoyl-CoA in the cytosol. HMR_10128, no gene assigned.
- H2O + ursodeoxycholoyl-CoA -> CoA + H+ + ursodeoxycholate in the cytosol. HMR_10129, no gene assigned.
- H+ + NADPH + O2 + Chenodeoxycholate -> 2 H2O + NADP+ + 3-Dehydrochenodeoxychollyc acid; 7oxo-3alpha-hydroxy-5beta-cholan-24-oic acid in the cytosol. 3-dehydro-chenodehydroxycholic acid formation (EC 1.14.13.97), encoded by CYP3A4. PMID 15708356, 17263554.
- cholate + UDP-glucuronate -> UDP + Cholic acid-24glucuronide, CA-24G in the endoplasmic reticulum. UDP-Glucuronosyltransferase (UGT) (cholic acid) (EC 2.4.1.17), encoded by UGT2A1. PMID 10529008, 8244999, 21995321, 23756265.
- UDP-glucuronate + Chenodeoxycholate -> UDP + Chenodeoxycholic acid-24glucuronide, CDCA-24G in the cytosol. UDP-Glucuronosyltransferase (UGT) cytosolic (chenodeoxycholic acid) (EC 2.4.1.17), encoded by UGT2A3 or UGT2A1 or UGT1A3. PMID 17058234, 23756265, 25210150.
- UDP-glucuronate + Chenodeoxycholate -> UDP + Chenodeoxycholic acid-24glucuronide, CDCA-24G in the endoplasmic reticulum. UDP-Glucuronosyltransferase (UGT) (chenodeoxycholic acid) (EC 2.4.1.17), encoded by UGT2A3 or UGT2A1 or UGT1A3. PMID 17058234, 23756265, 25210150.
- UDP-glucuronate + Chenodeoxycholate -> UDP + Chenodeoxycholic acid-3glucuronide, CDCA-3G in the cytosol. UDP-Glucuronosyltransferase (UGT) cytosolic (chenodeoxycholic acid) (EC 2.4.1.17), encoded by UGT2A3 or UGT2B7 or UGT2A1. PMID 17058234, 23756265, 25210150, 16749861, 10529008.
- UDP-glucuronate + Chenodeoxycholate -> UDP + Chenodeoxycholic acid-3glucuronide, CDCA-3G in the endoplasmic reticulum. UDP-Glucuronosyltransferase (UGT) ER (chenodeoxycholic acid) (EC 2.4.1.17), encoded by UGT2A3 or UGT2B7 or UGT2A1. PMID 17058234, 23756265, 25210150, 16749861, 10529008.
- H+ + NADPH + O2 + Chenodeoxycholate -> H2O + NADP+ + Hyocholic acid; gamma-Muricholate in the cytosol. Chenodeoxycholic acid 6alpha-hydroxylase (EC 1.14.13.97), encoded by CYP3A4. PMID 10216279, 17263554.
- UDP-glucuronate + Hyocholic acid; gamma-Muricholate -> UDP + Hyocholic acid-24glucuronide, HCA-24G in the cytosol. UDP-Glucuronosyltransferase (UGT) cytosolic (hyocholic acid) (EC 2.4.1.17), encoded by UGT2A3 or UGT2B7 or UGT2A1. PMID 10529008, 8244999, 21995321, 23756265.
- UDP-glucuronate + Hyocholic acid; gamma-Muricholate -> UDP + Hyocholic acid-6glucuronide, HCA-6G in the cytosol. UDP-Glucuronosyltransferase (UGT) cytosolic (hyocholic acid) (EC 2.4.1.17), encoded by UGT2B4 or UGT2B7. PMID 10529008, 8244999, 23756265.
- UDP-glucuronate + Hyocholic acid; gamma-Muricholate -> UDP + Hyocholic acid-24glucuronide, HCA-24G in the endoplasmic reticulum. UDP-Glucuronosyltransferase (UGT) (hyocholic acid) (EC 2.4.1.17), encoded by UGT2A3 or UGT2B7 or UGT2A1. PMID 10529008, 8244999, 21995321, 23756265.
- UDP-glucuronate + Hyocholic acid; gamma-Muricholate -> UDP + Hyocholic acid-6glucuronide, HCA-6G in the endoplasmic reticulum. UDP-Glucuronosyltransferase (UGT) ER (hyocholic acid) (EC 2.4.1.17), encoded by UGT2B4 or UGT2B7. PMID 10529008, 8244999, 23756265.
- UDP-glucuronate + hyodeoxycholate -> H+ + UDP + Hyodeoxycholic acid-24glucuronide, HDCA-24G in the endoplasmic reticulum. UDP-Glucuronosyltransferase (UGT) (hyodeoxycholic acid) (EC 2.4.1.17), encoded by UGT2A3 or UGT2A1 or UGT1A3. PMID 10529008, 8244999, 21995321, 23756265.
- UDP-glucuronate + hyodeoxycholate -> H+ + UDP + Hyodeoxycholic acid-6glucuronide, HDCA-6G in the endoplasmic reticulum. UDP-Glucuronosyltransferase (UGT) ER (hyodeoxycholic acid) (EC 2.4.1.17), encoded by UGT2A3 or UGT2B4 or UGT2B7 or UGT2A1. PMID 10529008, 8244999, 23756265.
- lithocholate + UDP-glucuronate -> UDP + Lithocholic acid-24glucuronide, CDCA-24G in the endoplasmic reticulum. UDP-Glucuronosyltransferase (UGT) ER (lithocholic acid) (EC 2.4.1.17), encoded by UGT2A3 or UGT2B7 or UGT2A1 or UGT1A3. PMID 17058234, 23756265, 25210150.
- lithocholate + UDP-glucuronate -> UDP + Lithocholic acid-3glucuronide, CDCA-3G in the endoplasmic reticulum. UDP-Glucuronosyltransferase (UGT) ER (lithocholic acid) (EC 2.4.1.17), encoded by UGT2A3 or UGT2B7 or UGT2A1. PMID 17058234, 23756265, 25210150, 16749861, 10529008, 21995321.
- PAPS + taurodeoxycholate -> H+ + PAP + Taurodeoxycholic acid 3-sulfate in the cytosol. Taurodeoxycholic acid sulfotransferase (EC 2.8.2.14), encoded by SULT2A1. PMID 16949895, 19131563, 25210150.
- ATP + CoA + alpha-muricholic acid -> AMP + PPi + alpha-muricholoyl-CoA in the cytosol. HMR_10080, no gene assigned. PMID 17404808, 19498215.
- H2O + alpha-muricholoyl-CoA -> CoA + H+ + alpha-muricholic acid in the cytosol. HMR_10092, no gene assigned. PMID 12810727, 6884990.
- ATP + CoA + beta-muricholic acid -> AMP + PPi + beta-muricholoyl-CoA in the cytosol. HMR_10094 (EC 6.2.1.7), no gene assigned. PMID 12810727, 6884990.
- H2O + beta-muricholoyl-CoA -> CoA + H+ + beta-muricholic acid in the cytosol. HMR_10095, no gene assigned. PMID 12810727, 6884990.
- ATP + CoA + omega-muricholic acid -> AMP + PPi + omega-muricholoyl-CoA in the cytosol. HMR_10097 (EC 6.2.1.7), no gene assigned. PMID 12810727, 6884990.
- H2O + omega-muricholoyl-CoA -> CoA + H+ + omega-muricholic acid in the cytosol. HMR_10098, no gene assigned. PMID 12810727, 6884990.
- ATP + CoA + hyocholic acid -> AMP + PPi + hyocholoyl-CoA in the cytosol. HMR_10105 (EC 6.2.1.7), no gene assigned. PMID 12810727, 6884990.
- H2O + hyocholoyl-CoA -> CoA + H+ + hyocholic acid in the cytosol. HMR_10106, no gene assigned. PMID 12810727, 6884990.
- ATP + CoA + dehydrocholic acid -> AMP + PPi + dehydrocholoyl-CoA in the cytosol. HMR_10111 (EC 6.2.1.7), no gene assigned. PMID 12810727, 6884990.
- H2O + dehydrocholoyl-CoA -> CoA + H+ + dehydrocholic acid in the cytosol. HMR_10112, no gene assigned. PMID 12810727, 6884990.

Subsystem: Bile acid biosynthesis